Iron uptake and metabolism in an organism or community that the file does not name
Subsystem of SRR9220006.asm1 (Gibbons-Lab/2021_microbiome_course_data), a genome-scale metabolic model of an organism or community that the file does not name. It holds 6 reactions and 2 genes.
The model file names no subsystems; reactions are grouped by the subsystem or pathway that their identifiers have in BiGG, VMH, KEGG or MetaCyc, so a group may be only a fragment of its pathway.

- ATP [cytosol] + Fe(III)dicitrate [periplasm] + H2O [cytosol] => ADP [cytosol] + Fe(III)dicitrate [cytosol] + H+ [cytosol] + Phosphate [cytosol]. Iron transport from ferric dicitrate via ABC system  periplasm, encoded by k141_8_44.
- 2 Citrate + Iron (Fe3+) <=> Fe(III)dicitrate in the cytosol. Ferric dicitrate chelation, spontaneous (no gene).
- Ferrypyoverdine P putida KT2440 specific [extracellular space] + H+ [periplasm] => Ferrypyoverdine P putida KT2440 specific [periplasm] + H+ [cytosol]. Ferrypioverdine  Pputida specific  Ton dependent transport, no gene assigned.
- 2 Ferrypyoverdine P putida KT2440 specific + Reduced pyrroloquinoline-quinone <=> 2 Fe2+ + 2 H+ + Pyrroloquinoline-quinone + 2 Pyoverdine P putida specific in the periplasm. Ferrypyoverdine  dissociation reduction  Pputida specific, no gene assigned.
- ATP [cytosol] + H2O [cytosol] + Pyoverdine P putida specific [periplasm] => ADP [cytosol] + H+ [cytosol] + Phosphate [cytosol] + Pyoverdine P putida specific [extracellular space]. Pyoverdine export system, encoded by k141_27_18.
- Iron (Fe3+) + Pyoverdine P putida specific <=> Ferrypyoverdine P putida KT2440 specific in the extracellular space. Ferripyoverdine complex formation  P putida KT2440 specific, spontaneous (no gene).

Genes: k141_8_44, k141_27_18